AGORA2 Escherichia coli 55989: Urea cycle
Organism: Escherichia coli 55989
9 reactions and 20 genes.

- Acetyl-CoA + L-glutamate → N-acetyl-L-glutamate(2-) + Coenzyme A + proton in the cytosol. N-acetylglutamate synthase (EC 2.3.1.1), encoded by 585055.8.3138_1.peg. MetaNetX MNXR30582.
- N(2)-acetyl-L-ornithine + Water ⇌ Acetate + Ornithine in the cytosol. Acetylornithine deacetylase, reversible (EC 3.5.1.14, 3.5.1.16), encoded by 585055.8.1495_14.peg or 585055.8.1948_10.peg or 585055.8.2964_14.peg or 585055.8.3793_8.peg. MetaNetX MNXR30607.
- L-arginine + Glycine ⇌ guanidinoacetic acid + Ornithine in the cytosol. Glycine Amidinotransferase, Cytosolic (EC 2.1.4.1), encoded by EC55989_RS14130 or WP_000130189.1 or EC55989_RS04510 or EC55989_RS00045 or EC55989_RS22625. MetaNetX MNXR100312.
- Carbamoyl phosphate + Ornithine ⇌ L-citrulline + proton + hydrogenphosphate in the cytosol. ornithine carbamoyltransferase (EC 2.1.3.3), encoded by 585055.8.4838_21.peg. MetaNetX MNXR51003.
- proton + Ornithine → Carbon dioxide + Putrescine in the cytosol. Ornithine Decarboxylase (EC 4.1.1.17), encoded by (EC55989_RS16755 or WP_000839766.1 or WP_001297242.1 or EC55989_RS03460) or (EC55989_RS16025 or WP_001120711.1). Rhea 22967; KEGG R00670; MetaNetX MNXR102209.
- S-Adenosylmethioninamine + Putrescine → 5-Methylthioadenosine + proton + Spermidine in the cytosol. Spermidine Synthase (EC 2.5.1.16), encoded by EC55989_RS00610. KEGG R01920; MetaNetX MNXR95860.
- 2-acetamido-5-oxopentanoate + Nicotinamide adenine dinucleotide phosphate + hydrogenphosphate ⇌ N-acetyl-L-gamma-glutamyl phosphate(3-) + proton + Nicotinamide adenine dinucleotide phosphate - reduced in the cytosol. N-acetyl-g-glutamyl-phosphate reductase (EC 1.2.1.38), encoded by 585055.8.4477.peg. MetaNetX MNXR571.
- L-Glutamate 5-semialdehyde → 1-Pyrroline-5-carboxylate + Water + proton in the cytosol. L-Glutamate 5-Semialdehyde Dehydratase (Spontaneous), no gene assigned. Rhea 28237; KEGG R03314; MetaNetX MNXR99897.
- L-glutamine + Pyruvate → 2-oxoglutaramate + L-alanine in the cytosol. L-Glutamine:Pyruvate Aminotransferase (EC 2.6.1.15), encoded by WP_000069261.1. KEGG R00576; MetaNetX MNXR105309.